Cardiolipin Biosynthesis CL(i-12:0/i-14:0/i-24:0/i-20:0) (SMP0052028, PW052936)

Organism: Homo sapiens
Category: Disease

Description:
Cardiolipin (CL) is an important component of the inner mitochondrial membrane where it constitutes about 20% of the total lipid composition. It is essential for the optimal function of numerous enzymes that are involved in mitochondrial energy metabolism. (Wikipedia) Cardiolipin biosynthesis occurs mainly in the mitochondria, but there also exists an alternative synthesis route for CDP-diacylglycerol that takes place in the endoplasmic reticulum. This second route may supplement this pathway. All membrane-localized enzymes are coloured dark green in the image. First, dihydroxyacetone phosphate (or glycerone phosphate) from glycolysis is used by the cytosolic enzyme glycerol-3-phosphate dehydrogenase [NAD(+)] to synthesize sn-glycerol 3-phosphate. Second, the mitochondrial outer membrane enzyme glycerol-3-phosphate acyltransferase esterifies an acyl-group to the sn-1 position of sn-glycerol 3-phosphate to form 1-acyl-sn-glycerol 3-phosphate (lysophosphatidic acid or LPA). Third, the enzyme 1-acyl-sn-glycerol-3-phosphate acyltransferase converts LPA into phosphatidic acid (PA or 1,2-diacyl-sn-glycerol 3-phosphate) by esterifying an acyl-group to the sn-2 position of the glycerol backbone. PA is then transferred to the inner mitochondrial membrane to continue cardiolipin synthesis. Fourth, magnesium-dependent phosphatidate cytidylyltransferase catalyzes the conversion of PA into CDP-diacylglycerol. Fifth, CDP-diacylglycerol--glycerol-3-phosphate 3-phosphatidyltransferase synthesizes phosphatidylglycerophosphate (PGP). Sixth, phosphatidylglycerophosphatase and protein-tyrosine phosphatase dephosphorylates PGP to form phosphatidylglycerol (PG). Last, cardiolipin synthase catalyzes the synthesis of cardiolipin by transferring a phosphatidyl group from a second CDP-diacylglycerol to PG. It requires a divalent metal cation cofactor. Newly synthesized cardiolipins undergo remodeling, a process carried out by the enzyme tafazzin. A mutated tafazzin gene disrupts this post-synthetic remodeling and causes Barth syndrome (BTHS), an X-linked human disease (PMID: 16973164). BTHS patients seem to lack acyl specificity and consequently, many potential cardiolipin species can exist (PMID: 16226238).

Steps:
1. NADH + Dihydroxyacetone phosphate + Hydrogen Ion => NAD + Glycerol 3-phosphate; catalysed by Glycerol-3-phosphate dehydrogenase [NAD(+)], cytoplasmic (GPD1)
2. Isododecanoyl-CoA + Glycerol 3-phosphate => Coenzyme A + LPA(i-12:0/0:0); catalysed by Glycerol-3-phosphate acyltransferase 1, mitochondrial (GPAM)
3. LPA(i-12:0/0:0) + Isotetradecanoyl-CoA => Coenzyme A + PA(i-12:0/i-14:0); catalysed by 1-acyl-sn-glycerol-3-phosphate acyltransferase epsilon (AGPAT5)
4. PA(i-12:0/i-14:0) + Cytidine triphosphate => Pyrophosphate + CDP-DG(i-12:0/i-14:0); catalysed by Phosphatidate cytidylyltransferase 2 (CDS2); EC 2.7.7.41
5. Glycerol 3-phosphate + CDP-DG(i-12:0/i-14:0) => Cytidine monophosphate + PGP(i-12:0/i-14:0); catalysed by CDP-diacylglycerol--glycerol-3-phosphate 3-phosphatidyltransferase, mitochondrial (PGS1); EC 2.7.8.5
6. PGP(i-12:0/i-14:0) + Water => PG(i-12:0/i-14:0) + Phosphate; catalysed by Phosphatidylglycerophosphatase and protein-tyrosine phosphatase 1 (PTPMT1)
7. CDP-DG(i-24:0/i-20:0) + PG(i-12:0/i-14:0) => Cytidine monophosphate + CL(i-12:0/i-14:0/i-24:0/i-20:0); catalysed by Cardiolipin synthase (CRLS1)

Linked pathways:
Glycolysis via Dihydroxyacetone phosphate

Proteins:
Phosphatidate cytidylyltransferase 2 (CDS2, O95674); Cardiolipin synthase (CRLS1, Q9UJA2); CDP-diacylglycerol--glycerol-3-phosphate 3-phosphatidyltransferase, mitochondrial (PGS1, Q32NB8); Glycerol-3-phosphate acyltransferase 1, mitochondrial (GPAM, Q9HCL2); Glycerol-3-phosphate dehydrogenase [NAD(+)], cytoplasmic (GPD1, P21695); Phosphatidylglycerophosphatase and protein-tyrosine phosphatase 1 (PTPMT1, Q8WUK0); 1-acyl-sn-glycerol-3-phosphate acyltransferase epsilon (AGPAT5, Q9NUQ2)

Metabolites:
CDP-DG(i-12:0/i-14:0); CDP-DG(i-24:0/i-20:0); CL(i-12:0/i-14:0/i-24:0/i-20:0); Coenzyme A; Cytidine monophosphate; Cytidine triphosphate; Dihydroxyacetone phosphate; Glycerol 3-phosphate; Hydrogen Ion; Isododecanoyl-CoA; Isotetradecanoyl-CoA; LPA(i-12:0/0:0); NAD; NADH; PA(i-12:0/i-14:0); PG(i-12:0/i-14:0); PGP(i-12:0/i-14:0); Phosphate; Pyrophosphate; Water

References:
PMID 16678169, PMID 21173190, PMID 22409430, PMID 18238778, PMID 16460752, PMID 24549054, PMID 7772607, PMID 14702039, PMID 17974005